Pyruvate metabolism in an organism or community that the file does not name
Subsystem of HOT1A3_Union_gapfill_model_SEED_model (wosnat/HOT1A3-model), a genome-scale metabolic model of an organism or community that the file does not name. It holds 15 reactions and 25 genes.
The model file names no subsystems; reactions are grouped by the subsystem or pathway that their identifiers have in BiGG, VMH, KEGG or MetaCyc, so a group may be only a fragment of its pathway.

reaction | equation | compartment | EC | gene rule | PMID
rxn00251_c0: phosphate oxaloacetate carboxy lyase adding phosphatephosphoenolpyruvate forming | Phosphate + Oxaloacetate + H+ ⇌ H2O + CO2 + Phosphoenolpyruvate | cytosol_0 | 4.1.1.31 | ACZ81_RS16725 | -
rxn01667_c0: NTP:pyruvate O2-phosphotransferase | Pyruvate + NTP ⇌ Phosphoenolpyruvate + H+ + NDP | cytosol_0 | 2.7.1.40 | ACZ81_RS11765 | -
rxn00162_c0: oxaloacetate carboxy lyase pyruvate forming | Oxaloacetate + H+ → CO2 + Pyruvate | cytosol_0 | 1.1.1.38, 1.1.1.40, 4.1.1.112 | ACZ81_RS01995 or ACZ81_RS05420 or ACZ81_RS17700 | -
rxn00147_c0: ATP:pyruvate,water phosphotransferase | H2O + ATP + Pyruvate → Phosphate + AMP + Phosphoenolpyruvate + 3 H+ | cytosol_0 | 2.7.9.2 | ACZ81_RS09130 | -
rxn00500_c0: Lactate NAD plus oxidoreductase | NAD + D-Lactate ⇌ NADH + Pyruvate + H+ | cytosol_0 | 1.1.1.28 | ACZ81_RS16060 or ACZ81_RS09935 or ACZ81_RS12895 | -
rxn00146_c0: Lactate ferricytochrome c 2 oxidoreductase | Pyruvate + 2 H+ + 2 Cytochrome c2+ → 2 Cytochrome c3+ + D-Lactate | cytosol_0 | 1.1.2.4 | ACZ81_RS16060 or ACZ81_RS12895 or ACZ81_RS09935 | -
rxn08659_c0: lactate hydro lyase | H2O + 2-Oxopropanal ⇌ H+ + D-Lactate | cytosol_0 | 4.2.1.130 | ACZ81_RS07485 or ACZ81_RS06520 | -
rxn00145_c0: (S)-Lactate:ferricytochrome-c 2-oxidoreductase | Pyruvate + 2 H+ + 2 Cytochrome c2+ → 2 Cytochrome c3+ + L-Lactate | cytosol_0 | 1.1.2.3 | ACZ81_RS16055 or ACZ81_RS17970 | -
rxn00226_c0: ATP acetate adenylyltransferase | ATP + Acetate → PPi + Acetyl adenylate | cytosol_0 | 6.2.1.1 | ACZ81_RS07070 or ACZ81_RS16850 | -
rxn00176_c0: acetyl adenylate CoA acetyltransferase | CoA + Acetyl adenylate ⇌ AMP + Acetyl-CoA + H+ | cytosol_0 | 6.2.1.1 | ACZ81_RS16850 or ACZ81_RS07070 | -
rxn00330_c0: acetyl CoA glyoxylate C acetyltransferase thioester hydrolysing carboxymethyl forming | H2O + Acetyl-CoA + Glyoxalate → CoA + H+ + L-Malate | cytosol_0 | 2.3.3.9, 4.1.3.2 | ACZ81_RS13695 | -
rxn00159_c0: S malate NAD plus oxidoreductase decarboxylating | NAD + L-Malate → NADH + CO2 + Pyruvate | cytosol_0 | 1.1.1.38, 1.1.1.39 | ACZ81_RS17700 or ACZ81_RS01995 | -
rxn00161_c0: (S)-Malate:NADP+ oxidoreductase(oxaloacetate-decarboxylating) | NADP + L-Malate → NADPH + CO2 + Pyruvate | cytosol_0 | 1.1.1.40 | ACZ81_RS17700 or ACZ81_RS01995 | -
rxn01274_c0: S Lactoylglutathione hydrolase | H2O + (R)-S-Lactoylglutathione → GSH + H+ + D-Lactate | cytosol_0 | 3.1.2.6 | ACZ81_RS16185 or ACZ81_RS16650 or ACZ81_RS10320 or ACZ81_RS04355 or ACZ81_RS16505 or ACZ81_RS12140 | -
rxn01834_c0: S Lactoylglutathione methylglyoxal lyase isomerizing | (R)-S-Lactoylglutathione ⇌ GSH + 2-Oxopropanal | cytosol_0 | 4.4.1.5 | ACZ81_RS05945 or ACZ81_RS12375 or ACZ81_RS14165 | -